A KEGG organism pathway
Organism: Vulgatibacter incomptus (Prokaryotes > Bacteria > Myxococcota > Vulgatibacter) (part 3 of 6)
The steps and any description are KEGG's general ones. This genome's genes are matched to them by orthology.

Reaction sequence 35 (genes listed for only part of it)
Step 3: UDP-3-O-(3-hydroxytetradecanoyl)-D-glucosamine <=> UDP-2,3-bis(3-hydroxytetradecanoyl)glucosamine. UDP-3-O-(3-hydroxytetradecanoyl)-D-glucosamine + (3R)-3-Hydroxytetradecanoyl-[acyl-carrier protein] <=> UDP-2,3-bis(3-hydroxytetradecanoyl)glucosamine + Acyl-carrier protein (R04550, EC 2.3.1.191). Catalysed by UDP-3-O-[3-hydroxymyristoyl] glucosamine N-acyltransferase: AKJ08_1904.
Step 4: UDP-2,3-bis(3-hydroxytetradecanoyl)glucosamine <=> Lipid X. UDP-2,3-bis(3-hydroxytetradecanoyl)glucosamine + H2O <=> UMP + Lipid X (R04549, EC 3.6.1.54). Catalysed by UDP-2,3-diacylglucosamine hydrolase: AKJ08_1845, AKJ08_1901.
Step 5: UDP-2,3-bis(3-hydroxytetradecanoyl)glucosamine + Lipid X <=> Lipid A disaccharide. UDP-2,3-bis(3-hydroxytetradecanoyl)glucosamine + Lipid X <=> UDP + Lipid A disaccharide (R04606, EC 2.4.1.182). Catalysed by lipid-A-disaccharide synthase: AKJ08_0999.
Step 6: Lipid A disaccharide <=> 2,3,2'3'-Tetrakis(3-hydroxytetradecanoyl)-D-glucosaminyl-1,6-beta-D-glucosamine 1,4'-bisphosphate. ATP + Lipid A disaccharide <=> ADP + 2,3,2'3'-Tetrakis(3-hydroxytetradecanoyl)-D-glucosaminyl-1,6-beta-D-glucosamine 1,4'-bisphosphate (R04657, EC 2.7.1.130). Catalysed by tetraacyldisaccharide 4'-kinase: AKJ08_1005.
Step 7: 2,3,2'3'-Tetrakis(3-hydroxytetradecanoyl)-D-glucosaminyl-1,6-beta-D-glucosamine 1,4'-bisphosphate <=> 3-Deoxy-D-manno-octulosonyl-lipid IV(A). 2,3,2'3'-Tetrakis(3-hydroxytetradecanoyl)-D-glucosaminyl-1,6-beta-D-glucosamine 1,4'-bisphosphate + CMP-3-deoxy-D-manno-octulosonate <=> 3-Deoxy-D-manno-octulosonyl-lipid IV(A) + CMP (R04658, EC 2.4.99.12). Catalysed by 3-deoxy-D-manno-octulosonic-acid transferase: AKJ08_1003.
Step 8: 3-Deoxy-D-manno-octulosonyl-lipid IV(A) <=> KDO2-lipid IVA. 3-Deoxy-D-manno-octulosonyl-lipid IV(A) + CMP-3-deoxy-D-manno-octulosonate <=> KDO2-lipid IVA + CMP (R05074, EC 2.4.99.13). Catalysed by 3-deoxy-D-manno-octulosonic-acid transferase: AKJ08_1003.
Step 9: KDO2-lipid IVA <=> Lauroyl-KDO2-lipid IV(A). Dodecanoyl-[acyl-carrier protein] + KDO2-lipid IVA <=> Lauroyl-KDO2-lipid IV(A) + Acyl-carrier protein (R05146, EC 2.3.1.241). Catalysed by Kdo2-lipid IVA lauroyltransferase/acyltransferase: AKJ08_1006, AKJ08_2624.
Step 10: Lauroyl-KDO2-lipid IV(A) <=> KDO2-lipid A. Reaction R05075. No gene is listed for this step.

Reaction sequence 36 (genes listed for only part of it)
Step 1: GTP <=> 2,5-Diamino-6-(5-phospho-D-ribosylamino)pyrimidin-4(3H)-one. GTP + 4 H2O <=> Formate + 2,5-Diamino-6-(5-phospho-D-ribosylamino)pyrimidin-4(3H)-one + 2 Orthophosphate (R00425, EC 3.5.4.25). Catalysed by GTP cyclohydrolase II: AKJ08_2602; 3,4-dihydroxy 2-butanone 4-phosphate synthase / GTP cyclohydrolase II: AKJ08_1622.
Step 2: 2,5-Diamino-6-(5-phospho-D-ribosylamino)pyrimidin-4(3H)-one <=> 5-Amino-6-(5'-phosphoribosylamino)uracil. 2,5-Diamino-6-(5-phospho-D-ribosylamino)pyrimidin-4(3H)-one + H2O <=> 5-Amino-6-(5'-phosphoribosylamino)uracil + Ammonia (R03459, EC 3.5.4.26). Catalysed by diaminohydroxyphosphoribosylaminopyrimidine deaminase / 5-amino-6-(5-phosphoribosylamino)uracil reductase: AKJ08_1625.
Step 3: 5-Amino-6-(5'-phosphoribosylamino)uracil <=> 5-Amino-6-(5'-phospho-D-ribitylamino)uracil. 5-Amino-6-(5'-phospho-D-ribitylamino)uracil + NADP+ <=> 5-Amino-6-(5'-phosphoribosylamino)uracil + NADPH + H+ (R03458, EC 1.1.1.193). Catalysed by diaminohydroxyphosphoribosylaminopyrimidine deaminase / 5-amino-6-(5-phosphoribosylamino)uracil reductase: AKJ08_1625.
Step 4: 5-Amino-6-(5'-phospho-D-ribitylamino)uracil <=> 5-Amino-6-(1-D-ribitylamino)uracil. Reaction R07280. No gene is listed for this step.
Step 5: New starting compound: D-Ribulose 5-phosphate <=> L-3,4-Dihydroxybutan-2-one 4-phosphate. D-Ribulose 5-phosphate <=> L-3,4-Dihydroxybutan-2-one 4-phosphate + Formate (R07281, EC 4.1.99.12). Catalysed by 3,4-dihydroxy 2-butanone 4-phosphate synthase / GTP cyclohydrolase II: AKJ08_1622.
Step 6: 5-Amino-6-(1-D-ribitylamino)uracil + L-3,4-Dihydroxybutan-2-one 4-phosphate <=> 6,7-Dimethyl-8-(D-ribityl)lumazine. 5-Amino-6-(1-D-ribitylamino)uracil + L-3,4-Dihydroxybutan-2-one 4-phosphate <=> 6,7-Dimethyl-8-(D-ribityl)lumazine + 2 H2O + Orthophosphate (R04457, EC 2.5.1.78). Catalysed by 6,7-dimethyl-8-ribityllumazine synthase: AKJ08_1621.
Step 7: 6,7-Dimethyl-8-(D-ribityl)lumazine <=> Riboflavin. 2 6,7-Dimethyl-8-(D-ribityl)lumazine <=> Riboflavin + 5-Amino-6-(1-D-ribitylamino)uracil (R00066, EC 2.5.1.9). Catalysed by riboflavin synthase: AKJ08_1623.
Step 8: Riboflavin <=> FMN. ATP + Riboflavin <=> ADP + FMN (R00549, EC 2.7.1.26). Catalysed by riboflavin kinase / FMN adenylyltransferase: AKJ08_0684.
Step 9: FMN <=> FAD. ATP + FMN <=> Diphosphate + FAD (R00161, EC 2.7.7.2). Catalysed by riboflavin kinase / FMN adenylyltransferase: AKJ08_0684.

Reaction sequence 37
Step 1: ADP <=> dADP. dADP + Thioredoxin disulfide + H2O <=> Thioredoxin + ADP (R02017, EC 1.17.4.1). Catalysed by ribonucleoside-diphosphate reductase alpha chain: AKJ08_1379.
Step 2: dADP <=> dATP. ATP + dADP <=> ADP + dATP (R01137, EC 2.7.4.6). Catalysed by nucleoside-diphosphate kinase: AKJ08_1397.
Step 3: New starting compound: GDP <=> dGDP. dGDP + Thioredoxin disulfide + H2O <=> GDP + Thioredoxin (R02019, EC 1.17.4.1). Catalysed by ribonucleoside-diphosphate reductase alpha chain: AKJ08_1379.
Step 4: dGDP <=> dGTP. ATP + dGDP <=> ADP + dGTP (R01857, EC 2.7.4.6). Catalysed by nucleoside-diphosphate kinase: AKJ08_1397.
Step 5: New starting compound: CDP <=> dCDP. dCDP + Thioredoxin disulfide + H2O <=> Thioredoxin + CDP (R02024, EC 1.17.4.1). Catalysed by ribonucleoside-diphosphate reductase alpha chain: AKJ08_1379.
Step 6: dCDP <=> dCTP. ATP + dCDP <=> ADP + dCTP (R02326, EC 2.7.4.6). Catalysed by nucleoside-diphosphate kinase: AKJ08_1397.
Step 7: New starting compound: UDP <=> dUDP. dUDP + Thioredoxin disulfide + H2O <=> Thioredoxin + UDP (R02018, EC 1.17.4.1). Catalysed by ribonucleoside-diphosphate reductase alpha chain: AKJ08_1379.
Step 8: dUDP <=> dUTP. ATP + dUDP <=> ADP + dUTP (R02331, EC 2.7.4.6). Catalysed by nucleoside-diphosphate kinase: AKJ08_1397.

Reaction sequence 38 (genes listed for only part of it)
Step 1: Oxaloacetate <=> Phosphoenolpyruvate. GTP + Oxaloacetate <=> GDP + Phosphoenolpyruvate + CO2 (R00431, EC 4.1.1.32). Catalysed by phosphoenolpyruvate carboxykinase (GTP): AKJ08_2870. Alternatively: ITP + Oxaloacetate <=> IDP + Phosphoenolpyruvate + CO2 (R00726, EC 4.1.1.32). Catalysed by phosphoenolpyruvate carboxykinase (GTP): AKJ08_2870.
Step 2: Phosphoenolpyruvate <=> 2-Phospho-D-glycerate. Reaction R00658 (AKJ08_0933), as in step 9 of reaction sequence 4.
Step 3: 2-Phospho-D-glycerate <=> 3-Phospho-D-glycerate. Reaction R01518 (AKJ08_1059, AKJ08_2662), as in step 8 of reaction sequence 4.
Step 4: 3-Phospho-D-glycerate <=> 3-Phospho-D-glyceroyl phosphate. Reaction R01512 (AKJ08_0846), as in step 7 of reaction sequence 4.
Step 5: 3-Phospho-D-glyceroyl phosphate <=> D-Glyceraldehyde 3-phosphate. Reaction R01061 (AKJ08_0845), as in step 6 of reaction sequence 4.
Step 6: D-Glyceraldehyde 3-phosphate <=> Glycerone phosphate. Reaction R01015 (AKJ08_0847), as in step 5 of reaction sequence 4.
Step 7: Glycerone phosphate + D-Glyceraldehyde 3-phosphate <=> D-Fructose 1,6-bisphosphate. Reaction R01068 (AKJ08_0307), as in step 4 of reaction sequence 4.
Step 8: D-Fructose 1,6-bisphosphate <=> D-Fructose 6-phosphate. Reaction R00762. No gene is listed for this step.

Reaction sequence 39 (genes listed for only part of it)
Step 1: D-Glyceraldehyde 3-phosphate + Pyruvate <=> 1-Deoxy-D-xylulose 5-phosphate. Pyruvate + D-Glyceraldehyde 3-phosphate <=> 1-Deoxy-D-xylulose 5-phosphate + CO2 (R05636, EC 2.2.1.7). Catalysed by 1-deoxy-D-xylulose-5-phosphate synthase: AKJ08_1262.
Step 2: 1-Deoxy-D-xylulose 5-phosphate <=> 2-C-Methyl-D-erythritol 4-phosphate. 2-C-Methyl-D-erythritol 4-phosphate + NADP+ <=> 1-Deoxy-D-xylulose 5-phosphate + NADPH + H+ (R05688, EC 1.1.1.267). Catalysed by 1-deoxy-D-xylulose-5-phosphate reductoisomerase: AKJ08_1749.
Step 3: 2-C-Methyl-D-erythritol 4-phosphate <=> 4-(Cytidine 5'-diphospho)-2-C-methyl-D-erythritol. 2-C-Methyl-D-erythritol 4-phosphate + CTP <=> 4-(Cytidine 5'-diphospho)-2-C-methyl-D-erythritol + Diphosphate (R05633, EC 2.7.7.60). Catalysed by 2-C-methyl-D-erythritol 4-phosphate cytidylyltransferase / 2-C-methyl-D-erythritol 2,4-cyclodiphosphate synthase: AKJ08_1118.
Step 4: 4-(Cytidine 5'-diphospho)-2-C-methyl-D-erythritol <=> 2-Phospho-4-(cytidine 5'-diphospho)-2-C-methyl-D-erythritol. 4-(Cytidine 5'-diphospho)-2-C-methyl-D-erythritol + ATP <=> 2-Phospho-4-(cytidine 5'-diphospho)-2-C-methyl-D-erythritol + ADP (R05634, EC 2.7.1.148). Catalysed by 4-diphosphocytidyl-2-C-methyl-D-erythritol kinase: AKJ08_2310.
Step 5: 2-Phospho-4-(cytidine 5'-diphospho)-2-C-methyl-D-erythritol <=> 2-C-Methyl-D-erythritol 2,4-cyclodiphosphate. 2-Phospho-4-(cytidine 5'-diphospho)-2-C-methyl-D-erythritol <=> 2-C-Methyl-D-erythritol 2,4-cyclodiphosphate + CMP (R05637, EC 4.6.1.12). Catalysed by 2-C-methyl-D-erythritol 4-phosphate cytidylyltransferase / 2-C-methyl-D-erythritol 2,4-cyclodiphosphate synthase: AKJ08_1118.
Step 6: 2-C-Methyl-D-erythritol 2,4-cyclodiphosphate <=> 1-Hydroxy-2-methyl-2-butenyl 4-diphosphate. 2-C-Methyl-D-erythritol 2,4-cyclodiphosphate + 2 Reduced ferredoxin <=> 1-Hydroxy-2-methyl-2-butenyl 4-diphosphate + H2O + 2 Oxidized ferredoxin (R08689, EC 1.17.7.1). Catalysed by (E)-4-hydroxy-3-methylbut-2-enyl-diphosphate synthase: AKJ08_1728. Alternatively: 1-Hydroxy-2-methyl-2-butenyl 4-diphosphate + H2O + Oxidized flavodoxin <=> 2-C-Methyl-D-erythritol 2,4-cyclodiphosphate + Reduced flavodoxin (R10859, EC 1.17.7.3). Catalysed by (E)-4-hydroxy-3-methylbut-2-enyl-diphosphate synthase: AKJ08_1728.
Step 7: 1-Hydroxy-2-methyl-2-butenyl 4-diphosphate <=> Isopentenyl diphosphate. 1-Hydroxy-2-methyl-2-butenyl 4-diphosphate + 2 Reduced ferredoxin + 2 H+ <=> Isopentenyl diphosphate + 2 Oxidized ferredoxin + H2O (R05884, EC 1.17.7.4). Catalysed by 4-hydroxy-3-methylbut-2-en-1-yl diphosphate reductase: AKJ08_1922.
Step 8: Isopentenyl diphosphate <=> Dimethylallyl diphosphate. Reaction R01123. No gene is listed for this step.

Reaction sequence 40 (genes listed for only part of it)
Step 1: L-Aspartate <=> 4-Phospho-L-aspartate. ATP + L-Aspartate <=> ADP + 4-Phospho-L-aspartate (R00480, EC 2.7.2.4). Catalysed by aspartate kinase: AKJ08_1756.
Step 2: 4-Phospho-L-aspartate <=> L-Aspartate 4-semialdehyde. L-Aspartate 4-semialdehyde + Orthophosphate + NADP+ <=> 4-Phospho-L-aspartate + NADPH + H+ (R02291, EC 1.2.1.11). Catalysed by aspartate-semialdehyde dehydrogenase: AKJ08_1744, AKJ08_1938.
Step 3: L-Aspartate 4-semialdehyde <=> (2S,4S)-4-Hydroxy-2,3,4,5-tetrahydrodipicolinate. L-Aspartate 4-semialdehyde + Pyruvate <=> (2S,4S)-4-Hydroxy-2,3,4,5-tetrahydrodipicolinate + H2O (R10147, EC 4.3.3.7). Catalysed by 4-hydroxy-tetrahydrodipicolinate synthase: AKJ08_2159.
Step 4: (2S,4S)-4-Hydroxy-2,3,4,5-tetrahydrodipicolinate <=> 2,3,4,5-Tetrahydrodipicolinate. 2,3,4,5-Tetrahydrodipicolinate + NAD+ + H2O <=> (2S,4S)-4-Hydroxy-2,3,4,5-tetrahydrodipicolinate + NADH + H+ (R04198, EC 1.17.1.8). Catalysed by 4-hydroxy-tetrahydrodipicolinate reductase: AKJ08_2158. Alternatively: 2,3,4,5-Tetrahydrodipicolinate + NADP+ + H2O <=> (2S,4S)-4-Hydroxy-2,3,4,5-tetrahydrodipicolinate + NADPH + H+ (R04199, EC 1.17.1.8). Catalysed by 4-hydroxy-tetrahydrodipicolinate reductase: AKJ08_2158.
Step 5: 2,3,4,5-Tetrahydrodipicolinate <=> LL-2,6-Diaminoheptanedioate. LL-2,6-Diaminoheptanedioate + 2-Oxoglutarate <=> 2,3,4,5-Tetrahydrodipicolinate + L-Glutamate + H2O (R07613, EC 2.6.1.83). Catalysed by LL-diaminopimelate aminotransferase: AKJ08_1843.
Step 6: LL-2,6-Diaminoheptanedioate <=> meso-2,6-Diaminoheptanedioate (R02735, EC 5.1.1.7). Catalysed by diaminopimelate epimerase: AKJ08_1844.
Step 7: meso-2,6-Diaminoheptanedioate <=> L-Lysine. Reaction R00451. No gene is listed for this step.

Reaction sequence 41 (genes listed for only part of it)
Step 1: L-Glutamyl-tRNA(Glu) <=> (S)-4-Amino-5-oxopentanoate. Reaction R04109 (AKJ08_1586), as in step 2 of reaction sequence 33.
Step 2: (S)-4-Amino-5-oxopentanoate <=> 5-Aminolevulinate. Reaction R02272 (AKJ08_3571), as in step 3 of reaction sequence 33.
Step 3: 5-Aminolevulinate <=> Porphobilinogen. Reaction R00036 (AKJ08_1490), as in step 4 of reaction sequence 33.
Step 4: Porphobilinogen <=> Hydroxymethylbilane. Reaction R00084 (AKJ08_1585), as in step 5 of reaction sequence 33.
Step 5: Hydroxymethylbilane <=> Uroporphyrinogen III. Reaction R03165. No gene is listed for this step.
Step 6: Uroporphyrinogen III <=> Coproporphyrinogen III. Reaction R03197 (AKJ08_0652), as in step 7 of reaction sequence 33.
Step 7: Coproporphyrinogen III <=> Coproporphyrin III. Coproporphyrinogen III + 3 Oxygen <=> Coproporphyrin III + 3 Hydrogen peroxide (R04178, EC 1.3.3.15). Catalysed by protoporphyrinogen/coproporphyrinogen III oxidase: AKJ08_0653.
Step 8: Coproporphyrin III <=> Fe-coproporphyrin III. Fe-coproporphyrin III + 2 H+ <=> Coproporphyrin III + Fe2+ (R11329, EC 4.99.1.9). Catalysed by protoporphyrin/coproporphyrin ferrochelatase: AKJ08_2766.
Step 9: Fe-coproporphyrin III <=> Heme. Reaction R11522. No gene is listed for this step.

Reaction sequence 42
Step 1: L-Glutamine <=> Carbamoyl phosphate. 2 ATP + L-Glutamine + HCO3- + H2O <=> 2 ADP + Orthophosphate + L-Glutamate + Carbamoyl phosphate (R00575, EC 6.3.5.5). Catalysed by carbamoyl-phosphate synthase large subunit: AKJ08_0879, AKJ08_1847; carbamoyl-phosphate synthase small subunit: AKJ08_1409, AKJ08_1848.
Step 2: Carbamoyl phosphate <=> N-Carbamoyl-L-aspartate. Carbamoyl phosphate + L-Aspartate <=> Orthophosphate + N-Carbamoyl-L-aspartate (R01397, EC 2.1.3.2). Catalysed by aspartate carbamoyltransferase catalytic subunit: AKJ08_1411.
Step 3: N-Carbamoyl-L-aspartate <=> (S)-Dihydroorotate. (S)-Dihydroorotate + H2O <=> N-Carbamoyl-L-aspartate (R01993, EC 3.5.2.3). Catalysed by dihydroorotase: AKJ08_1410, AKJ08_3662.
Step 4: (S)-Dihydroorotate <=> Orotate. (S)-Dihydroorotate + Quinone <=> Orotate + Hydroquinone (R01868, EC 1.3.5.2). Catalysed by dihydroorotate dehydrogenase: AKJ08_0320.
Step 5: Orotate + 5-Phospho-alpha-D-ribose 1-diphosphate <=> Orotidine 5'-phosphate. Orotidine 5'-phosphate + Diphosphate <=> Orotate + 5-Phospho-alpha-D-ribose 1-diphosphate (R01870, EC 2.4.2.10). Catalysed by orotate phosphoribosyltransferase: AKJ08_1269.
Step 6: Orotidine 5'-phosphate <=> UMP. Orotidine 5'-phosphate <=> UMP + CO2 (R00965, EC 4.1.1.23). Catalysed by orotidine-5'-phosphate decarboxylase: AKJ08_3342.

Reaction sequence 43 (genes listed for only part of it)
Step 1: L-Leucine <=> 4-Methyl-2-oxopentanoate. L-Leucine + 2-Oxoglutarate <=> 4-Methyl-2-oxopentanoate + L-Glutamate (R01090, EC 2.6.1.42). Catalysed by branched-chain amino acid aminotransferase: AKJ08_2017.
Step 2: 4-Methyl-2-oxopentanoate + Enzyme N6-(lipoyl)lysine => [Dihydrolipoyllysine-residue (2-methylpropanoyl)transferase] S-(3-methylbutanoyl)dihydrolipoyllysine. 4-Methyl-2-oxopentanoate + Thiamin diphosphate <=> 3-Methyl-1-hydroxybutyl-ThPP + CO2 (R07601, EC 1.2.4.4). Catalysed by 2-oxoisovalerate dehydrogenase E1 component subunit alpha: AKJ08_2103; 2-oxoisovalerate dehydrogenase E1 component subunit beta: AKJ08_2104. Then: 3-Methyl-1-hydroxybutyl-ThPP + Enzyme N6-(lipoyl)lysine <=> [Dihydrolipoyllysine-residue (2-methylpropanoyl)transferase] S-(3-methylbutanoyl)dihydrolipoyllysine + Thiamin diphosphate (R07602, EC 1.2.4.4). Catalysed by 2-oxoisovalerate dehydrogenase E1 component subunit alpha: AKJ08_2103; 2-oxoisovalerate dehydrogenase E1 component subunit beta: AKJ08_2104.
Step 3: [Dihydrolipoyllysine-residue (2-methylpropanoyl)transferase] S-(3-methylbutanoyl)dihydrolipoyllysine <=> 3-Methylbutanoyl-CoA + Enzyme N6-(dihydrolipoyl)lysine. Reaction R04097. No gene is listed for this step.
Step 4: Enzyme N6-(dihydrolipoyl)lysine <=> Enzyme N6-(lipoyl)lysine. Reaction R07618 (AKJ08_0647, AKJ08_2124), as in step 6 of reaction sequence 3.
Step 5: From the product of step 3: 3-Methylbutanoyl-CoA <=> 3-Methylcrotonyl-CoA. 3-Methylbutanoyl-CoA + FAD <=> 3-Methylcrotonyl-CoA + FADH2 (R04095, EC 1.3.8.7). Catalysed by acyl-CoA dehydrogenase: AKJ08_2146.
Step 6: 3-Methylcrotonyl-CoA <=> 3-Methylglutaconyl-CoA. Reaction R04138. No gene is listed for this step.
Step 7: 3-Methylglutaconyl-CoA <=> (S)-3-Hydroxy-3-methylglutaryl-CoA. Reaction R02085. No gene is listed for this step.
Step 8: (S)-3-Hydroxy-3-methylglutaryl-CoA <=> Acetoacetate. (S)-3-Hydroxy-3-methylglutaryl-CoA <=> Acetyl-CoA + Acetoacetate (R01360, EC 4.1.3.4). Catalysed by hydroxymethylglutaryl-CoA lyase: AKJ08_1240.

Reaction sequence 44
Step 1: UDP <=> dUDP. Reaction R02018 (AKJ08_1379), as in step 7 of reaction sequence 37.
Step 2: dUDP <=> dUTP. Reaction R02331 (AKJ08_1397), as in step 8 of reaction sequence 37.
Step 3: dUTP <=> dUMP. dUTP + H2O <=> dUMP + Diphosphate (R02100, EC 3.6.1.23). Catalysed by dUTP diphosphatase: AKJ08_0417.
Step 4: dUMP <=> dTMP. dUMP + 5,10-Methylenetetrahydrofolate <=> Dihydrofolate + dTMP (R02101, EC 2.1.1.45). Catalysed by thymidylate synthase: AKJ08_0522.
Step 5: dTMP <=> dTDP. ATP + dTMP <=> ADP + dTDP (R02094, EC 2.7.4.9). Catalysed by dTMP kinase: AKJ08_0884.
Step 6: dTDP <=> dTTP. ATP + dTDP <=> ADP + dTTP (R02093, EC 2.7.4.6). Catalysed by nucleoside-diphosphate kinase: AKJ08_1397.

Reaction sequence 45 (genes listed for only part of it)
Step 1: L-Tryptophan <=> L-Formylkynurenine. L-Tryptophan + Oxygen <=> L-Formylkynurenine (R00678, EC 1.13.11.11). Catalysed by tryptophan 2,3-dioxygenase: AKJ08_2010, AKJ08_2550.
Step 2: L-Formylkynurenine <=> L-Kynurenine. Reaction R01959. No gene is listed for this step.
Step 3: L-Kynurenine <=> 3-Hydroxy-L-kynurenine. Reaction R01960. No gene is listed for this step.
Step 4: 3-Hydroxy-L-kynurenine <=> 3-Hydroxyanthranilate. 3-Hydroxy-L-kynurenine + H2O <=> 3-Hydroxyanthranilate + L-Alanine (R02668, EC 3.7.1.3). Catalysed by kynureninase: AKJ08_2009, AKJ08_2101.
Step 5: 3-Hydroxyanthranilate <=> 2-Amino-3-carboxymuconate semialdehyde. Reaction R02665. No gene is listed for this step.
Step 6: 2-Amino-3-carboxymuconate semialdehyde <=> Quinolinate. Quinolinate + H2O <=> 2-Amino-3-carboxymuconate semialdehyde (R04293). Non-enzymatic.
Step 7: Quinolinate <=> Nicotinate D-ribonucleotide. Reaction R03348 (AKJ08_2064), as in step 3 of reaction sequence 9.
Step 8: Nicotinate D-ribonucleotide <=> Deamino-NAD+. Reaction R03005 (AKJ08_0866), as in step 4 of reaction sequence 9.
Step 9: Deamino-NAD+ <=> NAD+. Reaction R00189 (AKJ08_0244), as in step 5 of reaction sequence 9. Alternatively: Reaction R00257 (AKJ08_1613), as in step 5 of reaction sequence 9.

Reaction sequence 46 (genes listed for only part of it)
Step 1: Sulfur-carrier protein <=> Adenylyl-[sulfur-carrier protein]. Reaction R07459. No gene is listed for this step.
Step 2: Adenylyl-[sulfur-carrier protein] <=> Thiocarboxy-[sulfur-carrier protein]. Reaction R07461. No gene is listed for this step.
Step 3: New starting compound: Glycine <=> Iminoglycine. Glycine + Oxygen <=> Iminoglycine + Hydrogen peroxide (R07463, EC 1.4.3.19). Catalysed by glycine oxidase: AKJ08_2127.
Step 4: 1-Deoxy-D-xylulose 5-phosphate + Iminoglycine + Thiocarboxy-[sulfur-carrier protein] <=> 2-[(2R,5Z)-2-Carboxy-4-methylthiazol-5(2H)-ylidene]ethyl phosphate. 1-Deoxy-D-xylulose 5-phosphate + Iminoglycine + Thiocarboxy-[sulfur-carrier protein] <=> 2-[(2R,5Z)-2-Carboxy-4-methylthiazol-5(2H)-ylidene]ethyl phosphate + Sulfur-carrier protein + 2 H2O (R10247, EC 2.8.1.10). Catalysed by thiazole synthase: AKJ08_0305.
Step 5: 2-[(2R,5Z)-2-Carboxy-4-methylthiazol-5(2H)-ylidene]ethyl phosphate <=> 2-(2-Carboxy-4-methylthiazol-5-yl)ethyl phosphate. Reaction R09977. No gene is listed for this step.
Step 6: New starting compound: Aminoimidazole ribotide <=> 4-Amino-2-methyl-5-(phosphooxymethyl)pyrimidine. Aminoimidazole ribotide + S-Adenosyl-L-methionine <=> 4-Amino-2-methyl-5-(phosphooxymethyl)pyrimidine + 5'-Deoxyadenosine + L-Methionine + Formate + CO (R03472, EC 4.1.99.17). Catalysed by phosphomethylpyrimidine synthase: AKJ08_1368.
Step 7: 4-Amino-2-methyl-5-(phosphooxymethyl)pyrimidine <=> 4-Amino-5-hydroxymethyl-2-methylpyrimidine diphosphate. ATP + 4-Amino-2-methyl-5-(phosphooxymethyl)pyrimidine <=> ADP + 4-Amino-5-hydroxymethyl-2-methylpyrimidine diphosphate (R04509, EC 2.7.4.7). Catalysed by hydroxymethylpyrimidine/phosphomethylpyrimidine kinase: AKJ08_2323, AKJ08_2584.
Step 8: 4-Amino-5-hydroxymethyl-2-methylpyrimidine diphosphate + 2-(2-Carboxy-4-methylthiazol-5-yl)ethyl phosphate <=> Thiamin monophosphate. 4-Amino-5-hydroxymethyl-2-methylpyrimidine diphosphate + 2-(2-Carboxy-4-methylthiazol-5-yl)ethyl phosphate <=> Thiamin monophosphate + Diphosphate + CO2 (R10712, EC 2.5.1.3). Catalysed by thiamine-phosphate pyrophosphorylase: AKJ08_0304, AKJ08_2325.
Step 9: Thiamin monophosphate <=> Thiamin diphosphate. ATP + Thiamin monophosphate <=> ADP + Thiamin diphosphate (R00617, EC 2.7.4.16). Catalysed by thiamine-monophosphate kinase: AKJ08_3431.

Reaction sequence 47 (genes listed for only part of it)
Step 1: Oxaloacetate + Propanoyl-CoA <=> 2-Methylcitrate. 2-Methylcitrate + CoA <=> Propanoyl-CoA + Oxaloacetate + H2O (R00931, EC 2.3.3.5). Catalysed by 2-methylcitrate synthase: AKJ08_2818.
Step 2: 2-Methylcitrate <=> 2-Methyl-trans-aconitate. Reaction R11263. No gene is listed for this step.
Step 3: 2-Methyl-trans-aconitate <=> (Z)-But-2-ene-1,2,3-tricarboxylate. Reaction R11264. No gene is listed for this step.
Step 4: (Z)-But-2-ene-1,2,3-tricarboxylate <=> (2S,3R)-3-Hydroxybutane-1,2,3-tricarboxylate. (2S,3R)-3-Hydroxybutane-1,2,3-tricarboxylate <=> (Z)-But-2-ene-1,2,3-tricarboxylate + H2O (R04425, EC 4.2.1.99). Catalysed by aconitate hydratase A / 2-methylisocitrate dehydratase: AKJ08_0517, AKJ08_1829.
Step 5: (2S,3R)-3-Hydroxybutane-1,2,3-tricarboxylate <=> Succinate. (2S,3R)-3-Hydroxybutane-1,2,3-tricarboxylate <=> Pyruvate + Succinate (R00409, EC 4.1.3.30). Catalysed by methylisocitrate lyase: AKJ08_2972.
Step 6: Succinate <=> Fumarate. Reaction R02164 (AKJ08_1402, AKJ08_1401, AKJ08_1403), as in step 8 of reaction sequence 3.
Step 7: Fumarate <=> (S)-Malate. Reaction R01082 (AKJ08_0147, AKJ08_0146, AKJ08_3011), as in step 9 of reaction sequence 3.
Step 8: (S)-Malate <=> Oxaloacetate. Reaction R00342 (AKJ08_1404), as in step 10 of reaction sequence 3.

Reaction sequence 48 (genes listed for only part of it)
Step 1: Phosphoenolpyruvate + D-Erythrose 4-phosphate <=> 2-Dehydro-3-deoxy-D-arabino-heptonate 7-phosphate. Phosphoenolpyruvate + D-Erythrose 4-phosphate + H2O <=> 2-Dehydro-3-deoxy-D-arabino-heptonate 7-phosphate + Orthophosphate (R01826, EC 2.5.1.54). Catalysed by 3-deoxy-7-phosphoheptulonate synthase: AKJ08_0223.
Step 2: 2-Dehydro-3-deoxy-D-arabino-heptonate 7-phosphate <=> 3-Dehydroquinate. 2-Dehydro-3-deoxy-D-arabino-heptonate 7-phosphate <=> 3-Dehydroquinate + Orthophosphate (R03083, EC 4.2.3.4). Catalysed by 3-dehydroquinate synthase: AKJ08_3170.
Step 3: 3-Dehydroquinate <=> 3-Dehydroshikimate. 3-Dehydroquinate <=> 3-Dehydroshikimate + H2O (R03084, EC 4.2.1.10). Catalysed by 3-dehydroquinate dehydratase II: AKJ08_3171.
Step 4: 3-Dehydroshikimate <=> Shikimate. Reaction R02413. No gene is listed for this step.
Step 5: Shikimate <=> Shikimate 3-phosphate. Reaction R02412. No gene is listed for this step.
Step 6: Shikimate 3-phosphate <=> 5-O-(1-Carboxyvinyl)-3-phosphoshikimate. Phosphoenolpyruvate + Shikimate 3-phosphate <=> Orthophosphate + 5-O-(1-Carboxyvinyl)-3-phosphoshikimate (R03460, EC 2.5.1.19). Catalysed by 3-phosphoshikimate 1-carboxyvinyltransferase: AKJ08_3167.
Step 7: 5-O-(1-Carboxyvinyl)-3-phosphoshikimate <=> Chorismate. 5-O-(1-Carboxyvinyl)-3-phosphoshikimate <=> Chorismate + Orthophosphate (R01714, EC 4.2.3.5). Catalysed by chorismate synthase: AKJ08_3169.

Reaction sequence 49 (genes listed for only part of it)
Step 1: D-Erythrose 4-phosphate <=> 4-Phospho-D-erythronate. Reaction R01825. No gene is listed for this step.
Step 2: 4-Phospho-D-erythronate <=> 2-Oxo-3-hydroxy-4-phosphobutanoate. Reaction R04210. No gene is listed for this step.
Step 3: 2-Oxo-3-hydroxy-4-phosphobutanoate <=> O-Phospho-4-hydroxy-L-threonine. O-Phospho-4-hydroxy-L-threonine + 2-Oxoglutarate <=> 2-Oxo-3-hydroxy-4-phosphobutanoate + L-Glutamate (R05085, EC 2.6.1.52). Catalysed by phosphoserine aminotransferase: AKJ08_0267.
Step 4: O-Phospho-4-hydroxy-L-threonine <=> 2-Amino-3-oxo-4-phosphonooxybutyrate. O-Phospho-4-hydroxy-L-threonine + NAD+ <=> 2-Amino-3-oxo-4-phosphonooxybutyrate + NADH + H+ (R05681, EC 1.1.1.262). Catalysed by 4-hydroxythreonine-4-phosphate dehydrogenase: AKJ08_3314.
Step 5: 2-Amino-3-oxo-4-phosphonooxybutyrate <=> 3-Amino-2-oxopropyl phosphate. 2-Amino-3-oxo-4-phosphonooxybutyrate <=> 3-Amino-2-oxopropyl phosphate + CO2 (R07406, EC 1.1.1.262). Catalysed by 4-hydroxythreonine-4-phosphate dehydrogenase: AKJ08_3314.
Step 6: 3-Amino-2-oxopropyl phosphate <=> Pyridoxine phosphate. 3-Amino-2-oxopropyl phosphate + 1-Deoxy-D-xylulose 5-phosphate <=> Pyridoxine phosphate + Orthophosphate + 2 H2O (R05838, EC 2.6.99.2). Catalysed by pyridoxine 5-phosphate synthase: AKJ08_2014.
Step 7: Pyridoxine phosphate <=> Pyridoxal phosphate. Pyridoxine phosphate + Oxygen <=> Hydrogen peroxide + Pyridoxal phosphate (R00278, EC 1.4.3.5). Catalysed by pyridoxamine 5'-phosphate oxidase: AKJ08_0296.

Reaction sequence 50 (genes listed for only part of it)
Step 1: D-Glucose 1-phosphate <=> ADP-glucose. Reaction R00948 (AKJ08_0021), as in step 3 of reaction sequence 20.
Step 2: ADP-glucose <=> Amylose. Reaction R02421 (AKJ08_0027), as in step 4 of reaction sequence 20.
Step 3: Amylose <=> Starch. Reaction R02110 (AKJ08_1038), as in step 5 of reaction sequence 20.
Step 4: Starch <=> Maltodextrin. Reaction R11261. No gene is listed for this step.
Step 5: Maltodextrin <=> 1-alpha-D-[(1->4)-alpha-D-Glucosyl](n-1)-alpha-D-glucopyranoside (R01824, EC 5.4.99.15). Catalysed by (1->4)-alpha-D-glucan 1-alpha-D-glucosylmutase: AKJ08_1822.
Step 6: 1-alpha-D-[(1->4)-alpha-D-Glucosyl](n-1)-alpha-D-glucopyranoside <=> alpha,alpha-Trehalose. 1-alpha-D-[(1->4)-alpha-D-Glucosyl](n-1)-alpha-D-glucopyranoside + H2O <=> alpha,alpha-Trehalose + Maltodextrin (R11256, EC 3.2.1.141). Catalysed by maltooligosyltrehalose trehalohydrolase: AKJ08_0079.

Reaction sequence 51 (genes listed for only part of it)
Step 1: Chorismate <=> 3-[(1-Carboxyvinyl)oxy]benzoate. Reaction R10666. No gene is listed for this step.
Step 2: 3-[(1-Carboxyvinyl)oxy]benzoate <=> 6-Amino-6-deoxyfutalosine. S-Adenosyl-L-methionine + 3-[(1-Carboxyvinyl)oxy]benzoate + H2O <=> 6-Amino-6-deoxyfutalosine + L-Methionine + HCO3- (R10667, EC 2.5.1.120). Catalysed by aminodeoxyfutalosine synthase: AKJ08_0219.
Step 3: 6-Amino-6-deoxyfutalosine <=> Futalosine. 6-Amino-6-deoxyfutalosine + H2O <=> Futalosine + Ammonia (R10695, EC 3.5.4.40). Catalysed by aminodeoxyfutalosine deaminase: AKJ08_0221.
Step 4: Futalosine <=> Dehypoxanthine futalosine. Futalosine + H2O <=> Dehypoxanthine futalosine + Hypoxanthine (R08587, EC 3.2.2.26). Catalysed by futalosine hydrolase: AKJ08_0247.
Step 5: Dehypoxanthine futalosine <=> Cyclic dehypoxanthine futalosine. Dehypoxanthine futalosine + S-Adenosyl-L-methionine <=> Cyclic dehypoxanthine futalosine + 5'-Deoxyadenosine + L-Methionine (R08588, EC 1.21.98.1). Catalysed by cyclic dehypoxanthinyl futalosine synthase: AKJ08_0220.
Step 6: Cyclic dehypoxanthine futalosine <=> 1,4-Dihydroxy-6-naphthoate. Cyclic dehypoxanthine futalosine <=> 1,4-Dihydroxy-6-naphthoate + Glycerone (R08589, EC 4.1.99.29). Catalysed by 5,8-dihydroxy-2-naphthoate synthase: AKJ08_0224.

Reaction sequence 52 (genes listed for only part of it)
Step 1: L-Tyrosine <=> 3-(4-Hydroxyphenyl)pyruvate. L-Tyrosine + 2-Oxoglutarate <=> 3-(4-Hydroxyphenyl)pyruvate + L-Glutamate (R00734, EC 2.6.1.1, 2.6.1.9). Catalysed by aspartate aminotransferase: AKJ08_0876; histidinol-phosphate aminotransferase: AKJ08_1924.
Step 2: 3-(4-Hydroxyphenyl)pyruvate <=> Homogentisate. 3-(4-Hydroxyphenyl)pyruvate + Oxygen <=> Homogentisate + CO2 (R02521, EC 1.13.11.27). Catalysed by 4-hydroxyphenylpyruvate dioxygenase: AKJ08_3448.
Step 3: Homogentisate <=> 4-Maleylacetoacetate. Homogentisate + Oxygen <=> 4-Maleylacetoacetate (R02519, EC 1.13.11.5). Catalysed by homogentisate 1,2-dioxygenase: AKJ08_3447.
Step 4: 4-Maleylacetoacetate <=> 4-Fumarylacetoacetate. Reaction R03181. No gene is listed for this step.
Step 5: 4-Fumarylacetoacetate <=> Acetoacetate + Fumarate. Acetoacetate + Fumarate <=> 4-Fumarylacetoacetate + H2O (R01364, EC 3.7.1.2). Catalysed by fumarylacetoacetate (FAA) hydrolase: AKJ08_3445.

Reaction sequence 53 (genes listed for only part of it)
Step 1: AMP <=> IMP. Reaction R00181. No gene is listed for this step.
Step 2: IMP <=> Inosine. IMP + H2O <=> Inosine + Orthophosphate (R01126, EC 3.1.3.5). Catalysed by 5'-nucleotidase / UDP-sugar diphosphatase: AKJ08_1599.
Step 3: From the substrate of step 1: AMP <=> Adenosine. AMP + H2O <=> Adenosine + Orthophosphate (R00183, EC 3.1.3.5). Catalysed by 5'-nucleotidase / UDP-sugar diphosphatase: AKJ08_1599.
Step 4: Adenosine <=> Inosine. Adenosine + H2O <=> Inosine + Ammonia (R01560, EC 3.5.4.4). Catalysed by purine-nucleoside/S-methyl-5'-thioadenosine phosphorylase / adenosine deaminase: AKJ08_1428.
Step 5: Inosine <=> Hypoxanthine. Inosine + Orthophosphate <=> Hypoxanthine + alpha-D-Ribose 1-phosphate (R01863, EC 2.4.2.1). Catalysed by purine-nucleoside phosphorylase: AKJ08_0681; purine-nucleoside/S-methyl-5'-thioadenosine phosphorylase / adenosine deaminase: AKJ08_1428.
Step 6: Hypoxanthine <=> Xanthine. Reaction R01768 or R01769. No gene is listed for this step.
Step 7: Xanthine <=> Urate. Reaction R02103 or R02107. No gene is listed for this step.

Reaction sequence 54
Step 1: Dimethylallyl diphosphate + Isopentenyl diphosphate <=> Geranyl diphosphate. Dimethylallyl diphosphate + Isopentenyl diphosphate <=> Diphosphate + Geranyl diphosphate (R01658, EC 2.5.1.1). Catalysed by geranylgeranyl diphosphate synthase, type II: AKJ08_1029.
Step 2: Geranyl diphosphate + Isopentenyl diphosphate <=> trans,trans-Farnesyl diphosphate. Geranyl diphosphate + Isopentenyl diphosphate <=> Diphosphate + trans,trans-Farnesyl diphosphate (R02003, EC 2.5.1.10). Catalysed by geranylgeranyl diphosphate synthase, type II: AKJ08_1029.

This pathway is Metabolic pathways - Vulgatibacter incomptus.
KEGG pathway vin01100
